ecModel_batch (SysBioChalmers/EnzymeConstrained_humanModels): Prostaglandin biosynthesis
Organism: Homo sapiens
189 reactions and 23 genes.

1. (No1) (HMR_1305No1)
   arachidonate [endoplasmic reticulum] + 2 O2 [endoplasmic reticulum] + 5.2659e-08 prot_P23219 [extracellular] => prostaglandin G2 [endoplasmic reticulum]
   Genes: PTGS1

2. (No1) (HMR_1307No1)
   2 H+ [endoplasmic reticulum] + prostaglandin G2 [endoplasmic reticulum] + 5.2659e-08 prot_P23219 [extracellular] => H2O [endoplasmic reticulum] + prostaglandin H2 [endoplasmic reticulum]
   Genes: PTGS1

3. (No1) (HMR_1313No1)
   prostaglandin H2 [endoplasmic reticulum] + 1.025e-05 prot_P24557 [extracellular] => thromboxane A2 [endoplasmic reticulum]
   Genes: TBXAS1

4. HMR 1315 (HMR_1315)
   H2O + thromboxane A2 => thromboxane B2  (endoplasmic reticulum)

5. (reversible) (HMR_1315_REV)
   thromboxane B2 => H2O + thromboxane A2  (endoplasmic reticulum)

6. (No1) (HMR_1350No1)
   2-arachidonoylglycerol [cytosol] + O2 [cytosol] + 5.2659e-08 prot_P23219 [extracellular] => 12-hydroperoxyeicosatetraenoate-glyceryl-ester [cytosol]
   Genes: PTGS1

7. (No1) (HMR_1390No1)
   dihomo-gamma-linolenate [cytosol] + 2 O2 [cytosol] + 5.2659e-08 prot_P23219 [extracellular] => prostaglandin G1 [cytosol]
   Genes: PTGS1

8. (No1) (HMR_1391No1)
   dihomo-gamma-linolenate [endoplasmic reticulum] + 2 O2 [endoplasmic reticulum] + 5.2659e-08 prot_P23219 [extracellular] => prostaglandin G1 [endoplasmic reticulum]
   Genes: PTGS1

9. (No1) (HMR_1393No1)
   2 H+ [endoplasmic reticulum] + prostaglandin G1 [endoplasmic reticulum] + 5.2659e-08 prot_P23219 [extracellular] => H2O [endoplasmic reticulum] + prostaglandin H1 [endoplasmic reticulum]
   Genes: PTGS1

10. (reversible) (No1) (HMR_1393_REVNo1)
   H2O [endoplasmic reticulum] + prostaglandin H1 [endoplasmic reticulum] + 5.2659e-08 prot_P23219 [extracellular] => 2 H+ [endoplasmic reticulum] + prostaglandin G1 [endoplasmic reticulum]
   Genes: PTGS1

11. HMR 1317 (HMR_1317)
   11-dehydro-thromboxane B2 + H+ + NADH => NAD+ + thromboxane B2  (cytosol)

12. (reversible) (HMR_1317_REV)
   NAD+ + thromboxane B2 => 11-dehydro-thromboxane B2 + H+ + NADH  (cytosol)

13. HMR 1332 (HMR_1332)
   H2O + prostaglandin J2 => prostaglandin D2  (cytosol)

14. (reversible) (HMR_1332_REV)
   prostaglandin D2 => H2O + prostaglandin J2  (cytosol)

15. (reversible) (HMR_1375_REV)
   prostaglandin J2 => 15-deoxy-prostaglandin J2 + H2O  (cytosol)

16. HMR_1375
   15-deoxy-prostaglandin J2 + H2O => prostaglandin J2  (cytosol)

17. (arm) (arm_HMR_1367)
   GSH + prostaglandin J2 => pmet_HMR_1367  (cytosol)
   Genes: MGST1 or GSTO2 or GSTP1 or MGST2 or GSTT2 or GSTZ1 or GSTT2B or MGST3 or PTGES or GSTO1 or GSTM4 or GSTA4 or AKR1C3 or GSTK1 or GSTM2

18. (No1) (HMR_1367No1)
   2.0276e-07 prot_P10620 [extracellular] + pmet_HMR_1367 [cytosol] => S-(PGJ2)-glutathione [cytosol]
   Genes: MGST1

19. (reversible) (arm) (arm_HMR_1367_REV)
   S-(PGJ2)-glutathione => pmet_HMR_1367_REV  (cytosol)
   Genes: MGST1 or GSTO2 or GSTP1 or MGST2 or GSTT2 or GSTZ1 or GSTT2B or MGST3 or PTGES or GSTO1 or GSTM4 or GSTA4 or AKR1C3 or GSTK1 or GSTM2

20. (reversible) (No1) (HMR_1367_REVNo1)
   2.8935e-08 prot_P10620 [extracellular] + pmet_HMR_1367_REV [cytosol] => GSH [cytosol] + prostaglandin J2 [cytosol]
   Genes: MGST1

21. (arm) (arm_HMR_1370)
   GSH + prostaglandin A2 => pmet_HMR_1370  (cytosol)
   Genes: MGST1 or GSTO2 or GSTP1 or MGST2 or GSTT2 or GSTZ1 or GSTT2B or MGST3 or PTGES or GSTO1 or GSTM4 or GSTA4 or GSTK1 or GSTM2

22. (No1) (HMR_1370No1)
   2.0276e-07 prot_P10620 [extracellular] + pmet_HMR_1370 [cytosol] => S-(PGA2)-glutathione [cytosol]
   Genes: MGST1

23. (reversible) (arm) (arm_HMR_1370_REV)
   S-(PGA2)-glutathione => pmet_HMR_1370_REV  (cytosol)
   Genes: MGST1 or GSTO2 or GSTP1 or MGST2 or GSTT2 or GSTZ1 or GSTT2B or MGST3 or PTGES or GSTO1 or GSTM4 or GSTA4 or GSTK1 or GSTM2

24. (reversible) (No1) (HMR_1370_REVNo1)
   2.8935e-08 prot_P10620 [extracellular] + pmet_HMR_1370_REV [cytosol] => GSH [cytosol] + prostaglandin A2 [cytosol]
   Genes: MGST1

25. (arm) (arm_HMR_1379)
   delta-12-prostaglandin J2 + GSH => pmet_HMR_1379  (cytosol)
   Genes: MGST1 or GSTO2 or GSTP1 or MGST2 or GSTT2 or GSTZ1 or GSTT2B or MGST3 or PTGES or GSTO1 or GSTM4 or GSTA4 or GSTK1 or GSTM2

26. (No1) (HMR_1379No1)
   2.0276e-07 prot_P10620 [extracellular] + pmet_HMR_1379 [cytosol] => S-(9-deoxy-delta9,12-PGD2)-glutathione [cytosol]
   Genes: MGST1

27. (No1) (HMR_1382No1)
   H+ [cytosol] + NADPH [cytosol] + S-(9-deoxy-delta9,12-PGD2)-glutathione [cytosol] + 0.0036075 prot_P42330 [extracellular] => NADP+ [cytosol] + S-(11-OH-9-deoxy-delta9,12-PGD2)-glutathione [cytosol]
   Genes: AKR1C3

28. (reversible) (No1) (HMR_1382_REVNo1)
   NADP+ [cytosol] + S-(11-OH-9-deoxy-delta9,12-PGD2)-glutathione [cytosol] + 1.1067e-06 prot_P42330 [extracellular] => H+ [cytosol] + NADPH [cytosol] + S-(9-deoxy-delta9,12-PGD2)-glutathione [cytosol]
   Genes: AKR1C3

29. (reversible) (arm) (arm_HMR_1379_REV)
   S-(9-deoxy-delta9,12-PGD2)-glutathione => pmet_HMR_1379_REV  (cytosol)
   Genes: MGST1 or GSTO2 or GSTP1 or MGST2 or GSTT2 or GSTZ1 or GSTT2B or MGST3 or PTGES or GSTO1 or GSTM4 or GSTA4 or GSTK1 or GSTM2

30. (reversible) (No1) (HMR_1379_REVNo1)
   2.8935e-08 prot_P10620 [extracellular] + pmet_HMR_1379_REV [cytosol] => delta-12-prostaglandin J2 [cytosol] + GSH [cytosol]
   Genes: MGST1

31. (arm) (arm_HMR_1384)
   9-deoxy-delta12-PGD2 + GSH => pmet_HMR_1384  (cytosol)
   Genes: MGST1 or GSTO2 or GSTP1 or MGST2 or GSTT2 or GSTZ1 or GSTT2B or MGST3 or PTGES or GSTO1 or GSTM4 or GSTA4 or GSTK1 or GSTM2

32. (No1) (HMR_1384No1)
   2.0276e-07 prot_P10620 [extracellular] + pmet_HMR_1384 [cytosol] => S-(9-deoxy-delta12-PGD2)-glutathione [cytosol]
   Genes: MGST1

33. (No1) (HMR_1387No1)
   H+ [cytosol] + NADPH [cytosol] + S-(9-deoxy-delta12-PGD2)-glutathione [cytosol] + 0.0036075 prot_P42330 [extracellular] => NADP+ [cytosol] + S-(11-hydroxy-9-deoxy-delta12-PGD2)-glutathione [cytosol]
   Genes: AKR1C3

34. (reversible) (No1) (HMR_1387_REVNo1)
   NADP+ [cytosol] + S-(11-hydroxy-9-deoxy-delta12-PGD2)-glutathione [cytosol] + 1.1067e-06 prot_P42330 [extracellular] => H+ [cytosol] + NADPH [cytosol] + S-(9-deoxy-delta12-PGD2)-glutathione [cytosol]
   Genes: AKR1C3

35. (reversible) (arm) (arm_HMR_1384_REV)
   S-(9-deoxy-delta12-PGD2)-glutathione => pmet_HMR_1384_REV  (cytosol)
   Genes: MGST1 or GSTO2 or GSTP1 or MGST2 or GSTT2 or GSTZ1 or GSTT2B or MGST3 or PTGES or GSTO1 or GSTM4 or GSTA4 or GSTK1 or GSTM2

36. (reversible) (No1) (HMR_1384_REVNo1)
   2.8935e-08 prot_P10620 [extracellular] + pmet_HMR_1384_REV [cytosol] => 9-deoxy-delta12-PGD2 [cytosol] + GSH [cytosol]
   Genes: MGST1

37. (arm) (arm_HMR_1398)
   GSH + prostaglandin A1 => pmet_HMR_1398  (cytosol)
   Genes: MGST1 or GSTO2 or GSTP1 or MGST2 or GSTT2 or GSTZ1 or GSTT2B or MGST3 or PTGES or GSTO1 or GSTM4 or GSTA4 or GSTK1 or GSTM2

38. (No1) (HMR_1398No1)
   2.0276e-07 prot_P10620 [extracellular] + pmet_HMR_1398 [cytosol] => S-(PGA1)-glutathione [cytosol]
   Genes: MGST1

39. (reversible) (arm) (arm_HMR_1398_REV)
   S-(PGA1)-glutathione => pmet_HMR_1398_REV  (cytosol)
   Genes: MGST1 or GSTO2 or GSTP1 or MGST2 or GSTT2 or GSTZ1 or GSTT2B or MGST3 or PTGES or GSTO1 or GSTM4 or GSTA4 or GSTK1 or GSTM2

40. (reversible) (No1) (HMR_1398_REVNo1)
   2.8935e-08 prot_P10620 [extracellular] + pmet_HMR_1398_REV [cytosol] => GSH [cytosol] + prostaglandin A1 [cytosol]
   Genes: MGST1

41. (No1) (HMR_1395No1)
   H2O [cytosol] + prostaglandin A1 [cytosol] + 0.00021368 prot_O95059 [extracellular] => prostaglandin E1 [cytosol]
   Genes: RPP14

42. (arm) (arm_HMR_1394)
   prostaglandin E1 => pmet_HMR_1394  (cytosol)
   Genes: PTGES3 or PTGES2 or PTGES

43. (No1) (HMR_1394No1)
   3.7037e-06 prot_Q15185 [extracellular] + pmet_HMR_1394 [cytosol] => prostaglandin H1 [cytosol]
   Genes: PTGES3

44. (reversible) (arm) (arm_HMR_1394_REV)
   prostaglandin H1 => pmet_HMR_1394_REV  (cytosol)
   Genes: PTGES3 or PTGES2 or PTGES

45. (reversible) (No1) (HMR_1394_REVNo1)
   3.7037e-06 prot_Q15185 [extracellular] + pmet_HMR_1394_REV [cytosol] => prostaglandin E1 [cytosol]
   Genes: PTGES3

46. (reversible) (No1) (HMR_1395_REVNo1)
   prostaglandin E1 [cytosol] + 0.00021368 prot_O95059 [extracellular] => H2O [cytosol] + prostaglandin A1 [cytosol]
   Genes: RPP14

47. (reversible) (No2) (HMR_1394_REVNo2)
   3.7037e-06 prot_Q9H7Z7 [extracellular] + pmet_HMR_1394_REV [cytosol] => prostaglandin E1 [cytosol]
   Genes: PTGES2

48. (reversible) (No3) (HMR_1394_REVNo3)
   3.7037e-06 prot_O14684 [extracellular] + pmet_HMR_1394_REV [cytosol] => prostaglandin E1 [cytosol]
   Genes: PTGES

49. (No2) (HMR_1394No2)
   3.7037e-06 prot_Q9H7Z7 [extracellular] + pmet_HMR_1394 [cytosol] => prostaglandin H1 [cytosol]
   Genes: PTGES2

50. (No3) (HMR_1394No3)
   3.7037e-06 prot_O14684 [extracellular] + pmet_HMR_1394 [cytosol] => prostaglandin H1 [cytosol]
   Genes: PTGES

51. (reversible) (No2) (HMR_1398_REVNo2)
   2.8935e-08 prot_Q9H4Y5 [extracellular] + pmet_HMR_1398_REV [cytosol] => GSH [cytosol] + prostaglandin A1 [cytosol]
   Genes: GSTO2

52. (reversible) (No3) (HMR_1398_REVNo3)
   2.8935e-08 prot_P09211 [extracellular] + pmet_HMR_1398_REV [cytosol] => GSH [cytosol] + prostaglandin A1 [cytosol]
   Genes: GSTP1

53. (reversible) (No4) (HMR_1398_REVNo4)
   2.8935e-08 prot_Q99735 [extracellular] + pmet_HMR_1398_REV [cytosol] => GSH [cytosol] + prostaglandin A1 [cytosol]
   Genes: MGST2

54. (reversible) (No5) (HMR_1398_REVNo5)
   2.8935e-08 prot_O43708 [extracellular] + pmet_HMR_1398_REV [cytosol] => GSH [cytosol] + prostaglandin A1 [cytosol]
   Genes: GSTZ1

55. (reversible) (No6) (HMR_1398_REVNo6)
   2.8935e-08 prot_P0CG30 [extracellular] + pmet_HMR_1398_REV [cytosol] => GSH [cytosol] + prostaglandin A1 [cytosol]
   Genes: GSTT2B

56. (reversible) (No7) (HMR_1398_REVNo7)
   2.8935e-08 prot_O14880 [extracellular] + pmet_HMR_1398_REV [cytosol] => GSH [cytosol] + prostaglandin A1 [cytosol]
   Genes: MGST3

57. (reversible) (No8) (HMR_1398_REVNo8)
   3.7037e-06 prot_O14684 [extracellular] + pmet_HMR_1398_REV [cytosol] => GSH [cytosol] + prostaglandin A1 [cytosol]
   Genes: PTGES

58. (reversible) (No9) (HMR_1398_REVNo9)
   2.8935e-08 prot_P78417 [extracellular] + pmet_HMR_1398_REV [cytosol] => GSH [cytosol] + prostaglandin A1 [cytosol]
   Genes: GSTO1

59. (reversible) (No10) (HMR_1398_REVNo10)
   2.8935e-08 prot_Q03013 [extracellular] + pmet_HMR_1398_REV [cytosol] => GSH [cytosol] + prostaglandin A1 [cytosol]
   Genes: GSTM4

60. (reversible) (No11) (HMR_1398_REVNo11)
   2.8935e-08 prot_O15217 [extracellular] + pmet_HMR_1398_REV [cytosol] => GSH [cytosol] + prostaglandin A1 [cytosol]
   Genes: GSTA4

61. (reversible) (No12) (HMR_1398_REVNo12)
   2.8935e-08 prot_Q9Y2Q3 [extracellular] + pmet_HMR_1398_REV [cytosol] => GSH [cytosol] + prostaglandin A1 [cytosol]
   Genes: GSTK1

62. (reversible) (No13) (HMR_1398_REVNo13)
   2.8935e-08 prot_P28161 [extracellular] + pmet_HMR_1398_REV [cytosol] => GSH [cytosol] + prostaglandin A1 [cytosol]
   Genes: GSTM2

63. (No2) (HMR_1398No2)
   2.0276e-07 prot_Q9H4Y5 [extracellular] + pmet_HMR_1398 [cytosol] => S-(PGA1)-glutathione [cytosol]
   Genes: GSTO2

64. (No3) (HMR_1398No3)
   2.0276e-07 prot_P09211 [extracellular] + pmet_HMR_1398 [cytosol] => S-(PGA1)-glutathione [cytosol]
   Genes: GSTP1

65. (No4) (HMR_1398No4)
   2.0276e-07 prot_Q99735 [extracellular] + pmet_HMR_1398 [cytosol] => S-(PGA1)-glutathione [cytosol]
   Genes: MGST2

66. (No5) (HMR_1398No5)
   2.0276e-07 prot_O43708 [extracellular] + pmet_HMR_1398 [cytosol] => S-(PGA1)-glutathione [cytosol]
   Genes: GSTZ1

67. (No6) (HMR_1398No6)
   2.0276e-07 prot_P0CG30 [extracellular] + pmet_HMR_1398 [cytosol] => S-(PGA1)-glutathione [cytosol]
   Genes: GSTT2B

68. (No7) (HMR_1398No7)
   2.0276e-07 prot_O14880 [extracellular] + pmet_HMR_1398 [cytosol] => S-(PGA1)-glutathione [cytosol]
   Genes: MGST3

69. (No8) (HMR_1398No8)
   3.7037e-06 prot_O14684 [extracellular] + pmet_HMR_1398 [cytosol] => S-(PGA1)-glutathione [cytosol]
   Genes: PTGES

70. (No9) (HMR_1398No9)
   2.0276e-07 prot_P78417 [extracellular] + pmet_HMR_1398 [cytosol] => S-(PGA1)-glutathione [cytosol]
   Genes: GSTO1

71. (No10) (HMR_1398No10)
   2.0276e-07 prot_Q03013 [extracellular] + pmet_HMR_1398 [cytosol] => S-(PGA1)-glutathione [cytosol]
   Genes: GSTM4

72. (No11) (HMR_1398No11)
   2.0276e-07 prot_O15217 [extracellular] + pmet_HMR_1398 [cytosol] => S-(PGA1)-glutathione [cytosol]
   Genes: GSTA4

73. (No12) (HMR_1398No12)
   2.0276e-07 prot_Q9Y2Q3 [extracellular] + pmet_HMR_1398 [cytosol] => S-(PGA1)-glutathione [cytosol]
   Genes: GSTK1

74. (No13) (HMR_1398No13)
   2.0276e-07 prot_P28161 [extracellular] + pmet_HMR_1398 [cytosol] => S-(PGA1)-glutathione [cytosol]
   Genes: GSTM2

75. (reversible) (No2) (HMR_1384_REVNo2)
   2.8935e-08 prot_Q9H4Y5 [extracellular] + pmet_HMR_1384_REV [cytosol] => 9-deoxy-delta12-PGD2 [cytosol] + GSH [cytosol]
   Genes: GSTO2

76. (reversible) (No3) (HMR_1384_REVNo3)
   2.8935e-08 prot_P09211 [extracellular] + pmet_HMR_1384_REV [cytosol] => 9-deoxy-delta12-PGD2 [cytosol] + GSH [cytosol]
   Genes: GSTP1

77. (reversible) (No4) (HMR_1384_REVNo4)
   2.8935e-08 prot_Q99735 [extracellular] + pmet_HMR_1384_REV [cytosol] => 9-deoxy-delta12-PGD2 [cytosol] + GSH [cytosol]
   Genes: MGST2

78. (reversible) (No5) (HMR_1384_REVNo5)
   2.8935e-08 prot_O43708 [extracellular] + pmet_HMR_1384_REV [cytosol] => 9-deoxy-delta12-PGD2 [cytosol] + GSH [cytosol]
   Genes: GSTZ1

79. (reversible) (No6) (HMR_1384_REVNo6)
   2.8935e-08 prot_P0CG30 [extracellular] + pmet_HMR_1384_REV [cytosol] => 9-deoxy-delta12-PGD2 [cytosol] + GSH [cytosol]
   Genes: GSTT2B

80. (reversible) (No7) (HMR_1384_REVNo7)
   2.8935e-08 prot_O14880 [extracellular] + pmet_HMR_1384_REV [cytosol] => 9-deoxy-delta12-PGD2 [cytosol] + GSH [cytosol]
   Genes: MGST3

81. (reversible) (No8) (HMR_1384_REVNo8)
   3.7037e-06 prot_O14684 [extracellular] + pmet_HMR_1384_REV [cytosol] => 9-deoxy-delta12-PGD2 [cytosol] + GSH [cytosol]
   Genes: PTGES

82. (reversible) (No9) (HMR_1384_REVNo9)
   2.8935e-08 prot_P78417 [extracellular] + pmet_HMR_1384_REV [cytosol] => 9-deoxy-delta12-PGD2 [cytosol] + GSH [cytosol]
   Genes: GSTO1

83. (reversible) (No10) (HMR_1384_REVNo10)
   2.8935e-08 prot_Q03013 [extracellular] + pmet_HMR_1384_REV [cytosol] => 9-deoxy-delta12-PGD2 [cytosol] + GSH [cytosol]
   Genes: GSTM4

84. (reversible) (No11) (HMR_1384_REVNo11)
   2.8935e-08 prot_O15217 [extracellular] + pmet_HMR_1384_REV [cytosol] => 9-deoxy-delta12-PGD2 [cytosol] + GSH [cytosol]
   Genes: GSTA4

85. (reversible) (No12) (HMR_1384_REVNo12)
   2.8935e-08 prot_Q9Y2Q3 [extracellular] + pmet_HMR_1384_REV [cytosol] => 9-deoxy-delta12-PGD2 [cytosol] + GSH [cytosol]
   Genes: GSTK1

86. (reversible) (No13) (HMR_1384_REVNo13)
   2.8935e-08 prot_P28161 [extracellular] + pmet_HMR_1384_REV [cytosol] => 9-deoxy-delta12-PGD2 [cytosol] + GSH [cytosol]
   Genes: GSTM2

87. (No2) (HMR_1384No2)
   2.0276e-07 prot_Q9H4Y5 [extracellular] + pmet_HMR_1384 [cytosol] => S-(9-deoxy-delta12-PGD2)-glutathione [cytosol]
   Genes: GSTO2

88. (No3) (HMR_1384No3)
   2.0276e-07 prot_P09211 [extracellular] + pmet_HMR_1384 [cytosol] => S-(9-deoxy-delta12-PGD2)-glutathione [cytosol]
   Genes: GSTP1

89. (No4) (HMR_1384No4)
   2.0276e-07 prot_Q99735 [extracellular] + pmet_HMR_1384 [cytosol] => S-(9-deoxy-delta12-PGD2)-glutathione [cytosol]
   Genes: MGST2

90. (No5) (HMR_1384No5)
   2.0276e-07 prot_O43708 [extracellular] + pmet_HMR_1384 [cytosol] => S-(9-deoxy-delta12-PGD2)-glutathione [cytosol]
   Genes: GSTZ1

91. (No6) (HMR_1384No6)
   2.0276e-07 prot_P0CG30 [extracellular] + pmet_HMR_1384 [cytosol] => S-(9-deoxy-delta12-PGD2)-glutathione [cytosol]
   Genes: GSTT2B

92. (No7) (HMR_1384No7)
   2.0276e-07 prot_O14880 [extracellular] + pmet_HMR_1384 [cytosol] => S-(9-deoxy-delta12-PGD2)-glutathione [cytosol]
   Genes: MGST3

93. (No8) (HMR_1384No8)
   3.7037e-06 prot_O14684 [extracellular] + pmet_HMR_1384 [cytosol] => S-(9-deoxy-delta12-PGD2)-glutathione [cytosol]
   Genes: PTGES

94. (No9) (HMR_1384No9)
   2.0276e-07 prot_P78417 [extracellular] + pmet_HMR_1384 [cytosol] => S-(9-deoxy-delta12-PGD2)-glutathione [cytosol]
   Genes: GSTO1

95. (No10) (HMR_1384No10)
   2.0276e-07 prot_Q03013 [extracellular] + pmet_HMR_1384 [cytosol] => S-(9-deoxy-delta12-PGD2)-glutathione [cytosol]
   Genes: GSTM4

96. (No11) (HMR_1384No11)
   2.0276e-07 prot_O15217 [extracellular] + pmet_HMR_1384 [cytosol] => S-(9-deoxy-delta12-PGD2)-glutathione [cytosol]
   Genes: GSTA4

97. (No12) (HMR_1384No12)
   2.0276e-07 prot_Q9Y2Q3 [extracellular] + pmet_HMR_1384 [cytosol] => S-(9-deoxy-delta12-PGD2)-glutathione [cytosol]
   Genes: GSTK1

98. (No13) (HMR_1384No13)
   2.0276e-07 prot_P28161 [extracellular] + pmet_HMR_1384 [cytosol] => S-(9-deoxy-delta12-PGD2)-glutathione [cytosol]
   Genes: GSTM2

99. (reversible) (No2) (HMR_1379_REVNo2)
   2.8935e-08 prot_Q9H4Y5 [extracellular] + pmet_HMR_1379_REV [cytosol] => delta-12-prostaglandin J2 [cytosol] + GSH [cytosol]
   Genes: GSTO2

100. (reversible) (No3) (HMR_1379_REVNo3)
   2.8935e-08 prot_P09211 [extracellular] + pmet_HMR_1379_REV [cytosol] => delta-12-prostaglandin J2 [cytosol] + GSH [cytosol]
   Genes: GSTP1

101. (reversible) (No4) (HMR_1379_REVNo4)
   2.8935e-08 prot_Q99735 [extracellular] + pmet_HMR_1379_REV [cytosol] => delta-12-prostaglandin J2 [cytosol] + GSH [cytosol]
   Genes: MGST2

102. (reversible) (No5) (HMR_1379_REVNo5)
   2.8935e-08 prot_O43708 [extracellular] + pmet_HMR_1379_REV [cytosol] => delta-12-prostaglandin J2 [cytosol] + GSH [cytosol]
   Genes: GSTZ1

103. (reversible) (No6) (HMR_1379_REVNo6)
   2.8935e-08 prot_P0CG30 [extracellular] + pmet_HMR_1379_REV [cytosol] => delta-12-prostaglandin J2 [cytosol] + GSH [cytosol]
   Genes: GSTT2B

104. (reversible) (No7) (HMR_1379_REVNo7)
   2.8935e-08 prot_O14880 [extracellular] + pmet_HMR_1379_REV [cytosol] => delta-12-prostaglandin J2 [cytosol] + GSH [cytosol]
   Genes: MGST3

105. (reversible) (No8) (HMR_1379_REVNo8)
   3.7037e-06 prot_O14684 [extracellular] + pmet_HMR_1379_REV [cytosol] => delta-12-prostaglandin J2 [cytosol] + GSH [cytosol]
   Genes: PTGES

106. (reversible) (No9) (HMR_1379_REVNo9)
   2.8935e-08 prot_P78417 [extracellular] + pmet_HMR_1379_REV [cytosol] => delta-12-prostaglandin J2 [cytosol] + GSH [cytosol]
   Genes: GSTO1

107. (reversible) (No10) (HMR_1379_REVNo10)
   2.8935e-08 prot_Q03013 [extracellular] + pmet_HMR_1379_REV [cytosol] => delta-12-prostaglandin J2 [cytosol] + GSH [cytosol]
   Genes: GSTM4

108. (reversible) (No11) (HMR_1379_REVNo11)
   2.8935e-08 prot_O15217 [extracellular] + pmet_HMR_1379_REV [cytosol] => delta-12-prostaglandin J2 [cytosol] + GSH [cytosol]
   Genes: GSTA4

109. (reversible) (No12) (HMR_1379_REVNo12)
   2.8935e-08 prot_Q9Y2Q3 [extracellular] + pmet_HMR_1379_REV [cytosol] => delta-12-prostaglandin J2 [cytosol] + GSH [cytosol]
   Genes: GSTK1

110. (reversible) (No13) (HMR_1379_REVNo13)
   2.8935e-08 prot_P28161 [extracellular] + pmet_HMR_1379_REV [cytosol] => delta-12-prostaglandin J2 [cytosol] + GSH [cytosol]
   Genes: GSTM2

111. (No2) (HMR_1379No2)
   2.0276e-07 prot_Q9H4Y5 [extracellular] + pmet_HMR_1379 [cytosol] => S-(9-deoxy-delta9,12-PGD2)-glutathione [cytosol]
   Genes: GSTO2

112. (No3) (HMR_1379No3)
   2.0276e-07 prot_P09211 [extracellular] + pmet_HMR_1379 [cytosol] => S-(9-deoxy-delta9,12-PGD2)-glutathione [cytosol]
   Genes: GSTP1

113. (No4) (HMR_1379No4)
   2.0276e-07 prot_Q99735 [extracellular] + pmet_HMR_1379 [cytosol] => S-(9-deoxy-delta9,12-PGD2)-glutathione [cytosol]
   Genes: MGST2

114. (No5) (HMR_1379No5)
   2.0276e-07 prot_O43708 [extracellular] + pmet_HMR_1379 [cytosol] => S-(9-deoxy-delta9,12-PGD2)-glutathione [cytosol]
   Genes: GSTZ1

115. (No6) (HMR_1379No6)
   2.0276e-07 prot_P0CG30 [extracellular] + pmet_HMR_1379 [cytosol] => S-(9-deoxy-delta9,12-PGD2)-glutathione [cytosol]
   Genes: GSTT2B

116. (No7) (HMR_1379No7)
   2.0276e-07 prot_O14880 [extracellular] + pmet_HMR_1379 [cytosol] => S-(9-deoxy-delta9,12-PGD2)-glutathione [cytosol]
   Genes: MGST3

117. (No8) (HMR_1379No8)
   3.7037e-06 prot_O14684 [extracellular] + pmet_HMR_1379 [cytosol] => S-(9-deoxy-delta9,12-PGD2)-glutathione [cytosol]
   Genes: PTGES

118. (No9) (HMR_1379No9)
   2.0276e-07 prot_P78417 [extracellular] + pmet_HMR_1379 [cytosol] => S-(9-deoxy-delta9,12-PGD2)-glutathione [cytosol]
   Genes: GSTO1

119. (No10) (HMR_1379No10)
   2.0276e-07 prot_Q03013 [extracellular] + pmet_HMR_1379 [cytosol] => S-(9-deoxy-delta9,12-PGD2)-glutathione [cytosol]
   Genes: GSTM4

120. (No11) (HMR_1379No11)
   2.0276e-07 prot_O15217 [extracellular] + pmet_HMR_1379 [cytosol] => S-(9-deoxy-delta9,12-PGD2)-glutathione [cytosol]
   Genes: GSTA4

121. (No12) (HMR_1379No12)
   2.0276e-07 prot_Q9Y2Q3 [extracellular] + pmet_HMR_1379 [cytosol] => S-(9-deoxy-delta9,12-PGD2)-glutathione [cytosol]
   Genes: GSTK1

122. (No13) (HMR_1379No13)
   2.0276e-07 prot_P28161 [extracellular] + pmet_HMR_1379 [cytosol] => S-(9-deoxy-delta9,12-PGD2)-glutathione [cytosol]
   Genes: GSTM2

123. (No1) (HMR_1321No1)
   H2O [cytosol] + prostaglandin A2 [cytosol] + 0.00021368 prot_O95059 [extracellular] => prostaglandin E2 [cytosol]
   Genes: RPP14

124. (reversible) (No1) (HMR_1321_REVNo1)
   prostaglandin E2 [cytosol] + 0.00021368 prot_O95059 [extracellular] => H2O [cytosol] + prostaglandin A2 [cytosol]
   Genes: RPP14

125. (reversible) (No2) (HMR_1370_REVNo2)
   2.8935e-08 prot_Q9H4Y5 [extracellular] + pmet_HMR_1370_REV [cytosol] => GSH [cytosol] + prostaglandin A2 [cytosol]
   Genes: GSTO2

126. (reversible) (No3) (HMR_1370_REVNo3)
   2.8935e-08 prot_P09211 [extracellular] + pmet_HMR_1370_REV [cytosol] => GSH [cytosol] + prostaglandin A2 [cytosol]
   Genes: GSTP1

127. (reversible) (No4) (HMR_1370_REVNo4)
   2.8935e-08 prot_Q99735 [extracellular] + pmet_HMR_1370_REV [cytosol] => GSH [cytosol] + prostaglandin A2 [cytosol]
   Genes: MGST2

128. (reversible) (No5) (HMR_1370_REVNo5)
   2.8935e-08 prot_O43708 [extracellular] + pmet_HMR_1370_REV [cytosol] => GSH [cytosol] + prostaglandin A2 [cytosol]
   Genes: GSTZ1

129. (reversible) (No6) (HMR_1370_REVNo6)
   2.8935e-08 prot_P0CG30 [extracellular] + pmet_HMR_1370_REV [cytosol] => GSH [cytosol] + prostaglandin A2 [cytosol]
   Genes: GSTT2B

130. (reversible) (No7) (HMR_1370_REVNo7)
   2.8935e-08 prot_O14880 [extracellular] + pmet_HMR_1370_REV [cytosol] => GSH [cytosol] + prostaglandin A2 [cytosol]
   Genes: MGST3

131. (reversible) (No8) (HMR_1370_REVNo8)
   3.7037e-06 prot_O14684 [extracellular] + pmet_HMR_1370_REV [cytosol] => GSH [cytosol] + prostaglandin A2 [cytosol]
   Genes: PTGES

132. (reversible) (No9) (HMR_1370_REVNo9)
   2.8935e-08 prot_P78417 [extracellular] + pmet_HMR_1370_REV [cytosol] => GSH [cytosol] + prostaglandin A2 [cytosol]
   Genes: GSTO1

133. (reversible) (No10) (HMR_1370_REVNo10)
   2.8935e-08 prot_Q03013 [extracellular] + pmet_HMR_1370_REV [cytosol] => GSH [cytosol] + prostaglandin A2 [cytosol]
   Genes: GSTM4

134. (reversible) (No11) (HMR_1370_REVNo11)
   2.8935e-08 prot_O15217 [extracellular] + pmet_HMR_1370_REV [cytosol] => GSH [cytosol] + prostaglandin A2 [cytosol]
   Genes: GSTA4

135. (reversible) (No12) (HMR_1370_REVNo12)
   2.8935e-08 prot_Q9Y2Q3 [extracellular] + pmet_HMR_1370_REV [cytosol] => GSH [cytosol] + prostaglandin A2 [cytosol]
   Genes: GSTK1

136. (reversible) (No13) (HMR_1370_REVNo13)
   2.8935e-08 prot_P28161 [extracellular] + pmet_HMR_1370_REV [cytosol] => GSH [cytosol] + prostaglandin A2 [cytosol]
   Genes: GSTM2

137. (No2) (HMR_1370No2)
   2.0276e-07 prot_Q9H4Y5 [extracellular] + pmet_HMR_1370 [cytosol] => S-(PGA2)-glutathione [cytosol]
   Genes: GSTO2

138. (No3) (HMR_1370No3)
   2.0276e-07 prot_P09211 [extracellular] + pmet_HMR_1370 [cytosol] => S-(PGA2)-glutathione [cytosol]
   Genes: GSTP1

139. (No4) (HMR_1370No4)
   2.0276e-07 prot_Q99735 [extracellular] + pmet_HMR_1370 [cytosol] => S-(PGA2)-glutathione [cytosol]
   Genes: MGST2

140. (No5) (HMR_1370No5)
   2.0276e-07 prot_O43708 [extracellular] + pmet_HMR_1370 [cytosol] => S-(PGA2)-glutathione [cytosol]
   Genes: GSTZ1

141. (No6) (HMR_1370No6)
   2.0276e-07 prot_P0CG30 [extracellular] + pmet_HMR_1370 [cytosol] => S-(PGA2)-glutathione [cytosol]
   Genes: GSTT2B

142. (No7) (HMR_1370No7)
   2.0276e-07 prot_O14880 [extracellular] + pmet_HMR_1370 [cytosol] => S-(PGA2)-glutathione [cytosol]
   Genes: MGST3

143. (No8) (HMR_1370No8)
   3.7037e-06 prot_O14684 [extracellular] + pmet_HMR_1370 [cytosol] => S-(PGA2)-glutathione [cytosol]
   Genes: PTGES

144. (No9) (HMR_1370No9)
   2.0276e-07 prot_P78417 [extracellular] + pmet_HMR_1370 [cytosol] => S-(PGA2)-glutathione [cytosol]
   Genes: GSTO1

145. (No10) (HMR_1370No10)
   2.0276e-07 prot_Q03013 [extracellular] + pmet_HMR_1370 [cytosol] => S-(PGA2)-glutathione [cytosol]
   Genes: GSTM4

146. (No11) (HMR_1370No11)
   2.0276e-07 prot_O15217 [extracellular] + pmet_HMR_1370 [cytosol] => S-(PGA2)-glutathione [cytosol]
   Genes: GSTA4

147. (No12) (HMR_1370No12)
   2.0276e-07 prot_Q9Y2Q3 [extracellular] + pmet_HMR_1370 [cytosol] => S-(PGA2)-glutathione [cytosol]
   Genes: GSTK1

148. (No13) (HMR_1370No13)
   2.0276e-07 prot_P28161 [extracellular] + pmet_HMR_1370 [cytosol] => S-(PGA2)-glutathione [cytosol]
   Genes: GSTM2

149. (reversible) (No2) (HMR_1367_REVNo2)
   2.8935e-08 prot_Q9H4Y5 [extracellular] + pmet_HMR_1367_REV [cytosol] => GSH [cytosol] + prostaglandin J2 [cytosol]
   Genes: GSTO2

150. (reversible) (No3) (HMR_1367_REVNo3)
   2.8935e-08 prot_P09211 [extracellular] + pmet_HMR_1367_REV [cytosol] => GSH [cytosol] + prostaglandin J2 [cytosol]
   Genes: GSTP1

151. (reversible) (No4) (HMR_1367_REVNo4)
   2.8935e-08 prot_Q99735 [extracellular] + pmet_HMR_1367_REV [cytosol] => GSH [cytosol] + prostaglandin J2 [cytosol]
   Genes: MGST2

152. (reversible) (No5) (HMR_1367_REVNo5)
   2.8935e-08 prot_O43708 [extracellular] + pmet_HMR_1367_REV [cytosol] => GSH [cytosol] + prostaglandin J2 [cytosol]
   Genes: GSTZ1

153. (reversible) (No6) (HMR_1367_REVNo6)
   2.8935e-08 prot_P0CG30 [extracellular] + pmet_HMR_1367_REV [cytosol] => GSH [cytosol] + prostaglandin J2 [cytosol]
   Genes: GSTT2B

154. (reversible) (No7) (HMR_1367_REVNo7)
   2.8935e-08 prot_O14880 [extracellular] + pmet_HMR_1367_REV [cytosol] => GSH [cytosol] + prostaglandin J2 [cytosol]
   Genes: MGST3

155. (reversible) (No8) (HMR_1367_REVNo8)
   3.7037e-06 prot_O14684 [extracellular] + pmet_HMR_1367_REV [cytosol] => GSH [cytosol] + prostaglandin J2 [cytosol]
   Genes: PTGES

156. (reversible) (No9) (HMR_1367_REVNo9)
   2.8935e-08 prot_P78417 [extracellular] + pmet_HMR_1367_REV [cytosol] => GSH [cytosol] + prostaglandin J2 [cytosol]
   Genes: GSTO1

157. (reversible) (No10) (HMR_1367_REVNo10)
   2.8935e-08 prot_Q03013 [extracellular] + pmet_HMR_1367_REV [cytosol] => GSH [cytosol] + prostaglandin J2 [cytosol]
   Genes: GSTM4

158. (reversible) (No11) (HMR_1367_REVNo11)
   2.8935e-08 prot_O15217 [extracellular] + pmet_HMR_1367_REV [cytosol] => GSH [cytosol] + prostaglandin J2 [cytosol]
   Genes: GSTA4

159. (reversible) (No12) (HMR_1367_REVNo12)
   3.858e-09 prot_P42330 [extracellular] + pmet_HMR_1367_REV [cytosol] => GSH [cytosol] + prostaglandin J2 [cytosol]
   Genes: AKR1C3

160. (reversible) (No13) (HMR_1367_REVNo13)
   2.8935e-08 prot_Q9Y2Q3 [extracellular] + pmet_HMR_1367_REV [cytosol] => GSH [cytosol] + prostaglandin J2 [cytosol]
   Genes: GSTK1

161. (reversible) (No14) (HMR_1367_REVNo14)
   2.8935e-08 prot_P28161 [extracellular] + pmet_HMR_1367_REV [cytosol] => GSH [cytosol] + prostaglandin J2 [cytosol]
   Genes: GSTM2

162. (No2) (HMR_1367No2)
   2.0276e-07 prot_Q9H4Y5 [extracellular] + pmet_HMR_1367 [cytosol] => S-(PGJ2)-glutathione [cytosol]
   Genes: GSTO2

163. (No3) (HMR_1367No3)
   2.0276e-07 prot_P09211 [extracellular] + pmet_HMR_1367 [cytosol] => S-(PGJ2)-glutathione [cytosol]
   Genes: GSTP1

164. (No4) (HMR_1367No4)
   2.0276e-07 prot_Q99735 [extracellular] + pmet_HMR_1367 [cytosol] => S-(PGJ2)-glutathione [cytosol]
   Genes: MGST2

165. (No5) (HMR_1367No5)
   2.0276e-07 prot_O43708 [extracellular] + pmet_HMR_1367 [cytosol] => S-(PGJ2)-glutathione [cytosol]
   Genes: GSTZ1

166. (No6) (HMR_1367No6)
   2.0276e-07 prot_P0CG30 [extracellular] + pmet_HMR_1367 [cytosol] => S-(PGJ2)-glutathione [cytosol]
   Genes: GSTT2B

167. (No7) (HMR_1367No7)
   2.0276e-07 prot_O14880 [extracellular] + pmet_HMR_1367 [cytosol] => S-(PGJ2)-glutathione [cytosol]
   Genes: MGST3

168. (No8) (HMR_1367No8)
   3.7037e-06 prot_O14684 [extracellular] + pmet_HMR_1367 [cytosol] => S-(PGJ2)-glutathione [cytosol]
   Genes: PTGES

169. (No9) (HMR_1367No9)
   2.0276e-07 prot_P78417 [extracellular] + pmet_HMR_1367 [cytosol] => S-(PGJ2)-glutathione [cytosol]
   Genes: GSTO1

170. (No10) (HMR_1367No10)
   2.0276e-07 prot_Q03013 [extracellular] + pmet_HMR_1367 [cytosol] => S-(PGJ2)-glutathione [cytosol]
   Genes: GSTM4

171. (No11) (HMR_1367No11)
   2.0276e-07 prot_O15217 [extracellular] + pmet_HMR_1367 [cytosol] => S-(PGJ2)-glutathione [cytosol]
   Genes: GSTA4

172. (No12) (HMR_1367No12)
   0.00019841 prot_P42330 [extracellular] + pmet_HMR_1367 [cytosol] => S-(PGJ2)-glutathione [cytosol]
   Genes: AKR1C3

173. (No13) (HMR_1367No13)
   2.0276e-07 prot_Q9Y2Q3 [extracellular] + pmet_HMR_1367 [cytosol] => S-(PGJ2)-glutathione [cytosol]
   Genes: GSTK1

174. (No14) (HMR_1367No14)
   2.0276e-07 prot_P28161 [extracellular] + pmet_HMR_1367 [cytosol] => S-(PGJ2)-glutathione [cytosol]
   Genes: GSTM2

175. (No1) (HMR_1329No1)
   H+ [cytosol] + NADPH [cytosol] + prostaglandin D2 [cytosol] + 0.0036075 prot_P42330 [extracellular] => NADP+ [cytosol] + prostaglandin F2alpha [cytosol]
   Genes: AKR1C3

176. (No1) (HMR_1325No1)
   NAD+ [cytosol] + prostaglandin F2alpha [cytosol] + 1.5288e-07 prot_P42330 [extracellular] => H+ [cytosol] + NADH [cytosol] + prostaglandin H2 [cytosol]
   Genes: AKR1C3

177. (arm) (arm_HMR_1312)
   prostaglandin H2 => pmet_HMR_1312  (cytosol)
   Genes: PTGES3 or PTGES2 or PTGES

178. (No1) (HMR_1312No1)
   5.5556e-06 prot_Q15185 [extracellular] + pmet_HMR_1312 [cytosol] => prostaglandin E2 [cytosol]
   Genes: PTGES3

179. (No2) (HMR_1312No2)
   5.5556e-06 prot_Q9H7Z7 [extracellular] + pmet_HMR_1312 [cytosol] => prostaglandin E2 [cytosol]
   Genes: PTGES2

180. (No3) (HMR_1312No3)
   5.5556e-06 prot_O14684 [extracellular] + pmet_HMR_1312 [cytosol] => prostaglandin E2 [cytosol]
   Genes: PTGES

181. (reversible) (No1) (HMR_1339_REVNo1)
   prostaglandin H2 [cytosol] + 1.025e-05 prot_P24557 [extracellular] => 12(S)-HHT [cytosol] + malonic-dialdehyde [cytosol]
   Genes: TBXAS1

182. (No1) (HMR_1339No1)
   12(S)-HHT [cytosol] + malonic-dialdehyde [cytosol] + 4.6764e-06 prot_P24557 [extracellular] => prostaglandin H2 [cytosol]
   Genes: TBXAS1

183. (No1) (HMR_1326No1)
   NADP+ [cytosol] + prostaglandin F2alpha [cytosol] + 1.1067e-06 prot_P42330 [extracellular] => H+ [cytosol] + NADPH [cytosol] + prostaglandin H2 [cytosol]
   Genes: AKR1C3

184. (arm) (arm_HMR_1327)
   NADP+ + prostaglandin F2alpha => pmet_HMR_1327  (cytosol)
   Genes: DHRS4 or CBR1 or CBR3 or AKR1C3

185. (No1) (HMR_1327No1)
   1.1431e-06 prot_Q9BTZ2 [extracellular] + pmet_HMR_1327 [cytosol] => H+ [cytosol] + NADPH [cytosol] + prostaglandin E2 [cytosol]
   Genes: DHRS4

186. (No2) (HMR_1327No2)
   1.1431e-06 prot_P16152 [extracellular] + pmet_HMR_1327 [cytosol] => H+ [cytosol] + NADPH [cytosol] + prostaglandin E2 [cytosol]
   Genes: CBR1

187. (No3) (HMR_1327No3)
   1.1431e-06 prot_O75828 [extracellular] + pmet_HMR_1327 [cytosol] => H+ [cytosol] + NADPH [cytosol] + prostaglandin E2 [cytosol]
   Genes: CBR3

188. (No4) (HMR_1327No4)
   1.1067e-06 prot_P42330 [extracellular] + pmet_HMR_1327 [cytosol] => H+ [cytosol] + NADPH [cytosol] + prostaglandin E2 [cytosol]
   Genes: AKR1C3

189. (reversible) (No1) (HMR_1329_REVNo1)
   NADP+ [cytosol] + prostaglandin F2alpha [cytosol] + 1.1067e-06 prot_P42330 [extracellular] => H+ [cytosol] + NADPH [cytosol] + prostaglandin D2 [cytosol]
   Genes: AKR1C3

Genes: PTGS1, PTGES3, PTGES2, PTGES, TBXAS1, RPP14, AKR1C3, DHRS4, CBR1, CBR3, MGST1, GSTO2, GSTP1, MGST2, GSTT2, GSTZ1, GSTT2B, MGST3, GSTO1, GSTM4, GSTA4, GSTK1, GSTM2